peptidoglycan maturation (meso-diaminopimelate containing) in an organism or community that the file does not name
Subsystem of output (mishakula-group/BioEMMA_article), a genome-scale metabolic model of an organism or community that the file does not name. It holds 10 reactions and 14 genes.

reaction | equation | compartment | EC | gene rule | PMID
murein D,D-carboxypeptidase (murein5p5p) (periplasm) | H2O + two linked disacharide pentapeptide murein units (uncrosslinked, middle of chain) <=> D-Alanine + two linked disacharide pentapeptide and tetrapeptide murein units (uncrosslinked, middle of chain) | cytosol | 3.4.16.4 | BJKHBEAE_00564 or BJKHBEAE_01277 or BJKHBEAE_01577 or BJKHBEAE_01640 or BJKHBEAE_01985 or BJKHBEAE_02442 or BJKHBEAE_02711 or BJKHBEAE_03144 or BJKHBEAE_03147 or BJKHBEAE_04039 | -
murein D,D-carboxypeptidase (murein5px4p) (periplasm) | D-Alanine + two disacharide linked murein units, tetrapeptide corsslinked tetrapeptide (A2pm->D-ala) (middle of chain) => H2O + two disacharide linked murein units, pentapeptide crosslinked tetrapeptide (A2pm->D-ala) (middle of chain) | cytosol | 3.4.16.4 | BJKHBEAE_00564 or BJKHBEAE_01277 or BJKHBEAE_01577 or BJKHBEAE_01640 or BJKHBEAE_01985 or BJKHBEAE_02442 or BJKHBEAE_02711 or BJKHBEAE_03144 or BJKHBEAE_03147 or BJKHBEAE_04039 | -
murein L,D-carboxypeptidase (murein5px4p) (periplasm) | H2O + two disacharide linked murein units, pentapeptide crosslinked tetrapeptide (A2pm->D-ala) (middle of chain) <=> Ala-Ala + two disacharide linked murein units, tripeptide crosslinked tetrapeptide (A2pm->D-ala) (middle of chain) | cytosol | 3.4.17.13 | BJKHBEAE_00335 or BJKHBEAE_00478 or BJKHBEAE_01463 or BJKHBEAE_02650 | -
murein L,D-carboxypeptidase (murein5p5p) (periplasm) | H2O + two linked disacharide pentapeptide murein units (uncrosslinked, middle of chain) <=> Ala-Ala + two linked disacharide pentapeptide and tripeptide murein units (uncrosslinked, middle of chain) | cytosol | 3.4.17.13 | BJKHBEAE_00335 or BJKHBEAE_00478 or BJKHBEAE_01463 or BJKHBEAE_02650 | -
murein D,D-carboxypeptidase (murein5p3p) (periplasm) | H2O + two linked disacharide pentapeptide and tripeptide murein units (uncrosslinked, middle of chain) <=> D-Alanine + two linked disacharide tetrapeptide and tripeptide murein units (uncrosslinked, middle of chain) | cytosol | 3.4.16.4 | BJKHBEAE_00564 or BJKHBEAE_01277 or BJKHBEAE_01577 or BJKHBEAE_01640 or BJKHBEAE_01985 or BJKHBEAE_02442 or BJKHBEAE_02711 or BJKHBEAE_03144 or BJKHBEAE_03147 or BJKHBEAE_04039 | -
murein D,D-carboxypeptidase (murein5px4px4p) (periplasm) | D-Alanine + three disacharide linked murein units (tetrapeptide crosslinked tetrapeptide (A2pm->D-ala) & tetrapeptide corsslinked tetrapeptide (A2pm->D-ala)) (middle of chain) => H2O + three disacharide linked murein units (pentapeptide crosslinked tetrapeptide (A2pm->D-ala) tetrapeptide corsslinked tetrapeptide (A2pm->D-ala)) (middle of chain) | cytosol | 3.4.16.4 | BJKHBEAE_00564 or BJKHBEAE_01277 or BJKHBEAE_01577 or BJKHBEAE_01640 or BJKHBEAE_01985 or BJKHBEAE_02442 or BJKHBEAE_02711 or BJKHBEAE_03144 or BJKHBEAE_03147 or BJKHBEAE_04039 | -
murein D,D-carboxypeptidase (murein5p4p) (periplasm) | H2O + two linked disacharide pentapeptide and tetrapeptide murein units (uncrosslinked, middle of chain) <=> D-Alanine + two linked disacharide tetrapeptide murein units (uncrosslinked, middle of chain) | cytosol | 3.4.16.4 | BJKHBEAE_00564 or BJKHBEAE_01277 or BJKHBEAE_01577 or BJKHBEAE_01640 or BJKHBEAE_01985 or BJKHBEAE_02442 or BJKHBEAE_02711 or BJKHBEAE_03144 or BJKHBEAE_03147 or BJKHBEAE_04039 | -
murein L,D-carboxypeptidase (murein4p4p) (periplasm) | H2O + two linked disacharide tetrapeptide murein units (uncrosslinked, middle of chain) <=> D-Alanine + two linked disacharide tetrapeptide and tripeptide murein units (uncrosslinked, middle of chain) | cytosol | 3.4.17.13 | BJKHBEAE_00335 or BJKHBEAE_00478 or BJKHBEAE_01463 or BJKHBEAE_02650 | -
murein L,D-carboxypeptidase (murein4p3p) (periplasm) | H2O + two linked disacharide tetrapeptide and tripeptide murein units (uncrosslinked, middle of chain) <=> D-Alanine + two linked disacharide tripeptide murein units (uncrosslinked, middle of chain) | cytosol | 3.4.17.13 | BJKHBEAE_00335 or BJKHBEAE_00478 or BJKHBEAE_01463 or BJKHBEAE_02650 | -
murein L,D-carboxypeptidase (murein5px3p) (periplasm) | H2O + two disacharide linked murein units, pentapeptide corsslinked tripeptide (A2pm->A2pm) (middle of chain) => Ala-Ala + two disacharide linked murein units, tripeptide crosslinked tripeptide (A2pm->A2pm) (middle of chain) | cytosol | 3.4.17.13 | BJKHBEAE_00335 or BJKHBEAE_00478 or BJKHBEAE_01463 or BJKHBEAE_02650 | -